Microcystis_aeruginosa_PCC_9443_net_KBase_model (jackmeersman/ComputationalBiologyResearch): Carotenoid biosynthesis
Organism: Microcystis aeruginosa PCC 9443
10 reactions and 4 genes.
The model file names no subsystems; reactions are grouped by the subsystem or pathway that their identifiers have in BiGG, VMH, KEGG or MetaCyc, so a group may be only a fragment of its pathway.

1. carotenoid beta end group lyase decyclizing (rxn11625_c0), EC 5.5.1.-, 5.5.1.19
   Neurosporene ⇌ beta-Zeacarotene  (cytosol_0)
   Genes: kb|g.24952.CDS.3798

2. carotenoid beta end group lyase decyclizing (rxn07646_c0), EC 5.5.1.19
   beta-Zeacarotene ⇌ 7,8-Dihydro-beta-carotene  (cytosol_0)
   Genes: kb|g.24952.CDS.3798

3. Geranylgeranyl diphosphate geranylgeranyl diphosphate geranylgeranyltransferase (rxn01489_c0), EC 2.5.1.32, 2.5.1.99
   2 Geranylgeranyl diphosphate → PPi + H+ + Prephytoene diphosphate  (cytosol_0)
   Genes: kb|g.24952.CDS.3916

4. prephytoene diphosphate geranylgeranyl diphosphate geranylgeranyltransferase (rxn02945_c0), EC 2.5.1.32
   Prephytoene diphosphate → PPi + H+ + 15-cis-Phytoene  (cytosol_0)
   Genes: kb|g.24952.CDS.3916

5. prephytoene diphosphate geranylgeranyl diphosphate geranylgeranyltransferase (rxn05031_c0), EC 2.5.1.32
   Prephytoene diphosphate → PPi + H+ + Phytoene  (cytosol_0)
   Genes: kb|g.24952.CDS.3916

6. carotenoid beta end group lyase decyclizing (rxn03646_c0), EC 5.5.1.19
   Lycopene ⇌ gamma-Carotene  (cytosol_0)
   Genes: kb|g.24952.CDS.3798

7. carotenoid beta end group lyase decyclizing (rxn11574_c0), EC 5.5.1.19
   gamma-Carotene ⇌ beta-Carotene  (cytosol_0)
   Genes: kb|g.24952.CDS.3798

8. carotenoid beta end group lyase decyclizing (rxn04771_c0), EC 5.5.1.-, 5.5.1.19
   delta-Carotene ⇌ alpha-Carotene  (cytosol_0)
   Genes: kb|g.24952.CDS.3798

9. violaxanthin-neoxanthin isomerase (epoxide-opening) (rxn04757_c0), EC 5.3.99.9
   Violaxanthin ⇌ Neoxanthin  (cytosol_0)
   Genes: kb|g.24952.CDS.4364 or kb|g.24952.CDS.5407

10. violaxanthin neoxanthin isomerase epoxide opening (rxn04760_c0), EC 5.3.99.9
   9'-cis-Neoxanthin ⇌ 9-cis-Violaxanthin  (cytosol_0)
   Genes: kb|g.24952.CDS.4364 or kb|g.24952.CDS.5407

Genes: kb|g.24952.CDS.3798, kb|g.24952.CDS.3916, kb|g.24952.CDS.4364, kb|g.24952.CDS.5407